Aminosugar metabolism in Lactobacillus rhamnosus R0011
Subsystem of AGORA2 Lactobacillus rhamnosus R0011, a genome-scale metabolic model of Lactobacillus rhamnosus R0011, version 2.01. It holds 13 reactions and 18 genes.
Reactions are grouped by the subsystem they have in other AGORA2 strains.

- N-acetyl-D-glucosamine 6-phosphate(2-) <=> N-Acetyl-D-glucosamine 1-phosphate in the cytoplasm. Phosphoacetylglucosamine Mutase (EC 5.4.2.3), encoded by WP_005710167.1 or R0011_RS03255 or R0011_RS05715 or WP_005709728.1. MetaNetX MNXR95250.
- N-Acetyl-D-glucosamine 1-phosphate + H+ + UTP => Diphosphate + UDP-N-acetyl-alpha-D-glucosamine(2-) in the cytoplasm. UDP-N-Acetylglucosamine Diphosphorylase (EC 2.7.7.23), encoded by 880592.5.1032_5_4.peg. MetaNetX MNXR105033.
- UDP-N-acetyl-alpha-D-glucosamine(2-) <=> UDP-N-acetyl-D-mannosamine in the cytoplasm. UDP-N-acetylglucosamine 2-epimerase (EC 5.1.3.14), encoded by WP_005714653.1 or R0011_RS02000. MetaNetX MNXR55976.
- UDP-N-acetyl-D-mannosamine + Undecaprenyl diphospho N-acetyl-glucosamine <=> N-Acetyl-beta-D-mannosaminyl-1,4-N-acetyl-D- glucosaminyldiphosphoundecaprenol + H+ + UDP in the cytoplasm. beta-1,4-N-acetylmannosaminyltransferase (EC 2.4.1.187), no gene assigned. MetaNetX MNXR71097.
- H2O + UDP-N-acetyl-alpha-D-glucosamine(2-) <=> N-acetyl-D-mannosamine + H+ + UDP in the cytoplasm. UDP-N-acetyl-D-glucosamine 2-epimerase (Hydrolysis) (EC 3.2.1.183, 5.1.3.14, 5.1.3.7), encoded by WP_005714653.1 or R0011_RS02000. KEGG R00414; MetaNetX MNXR105025.
- N-acetyl-D-mannosamine + H2O + Phosphoenolpyruvate => N-acetylneuraminate + phosphate in the cytoplasm. N-acetylneuraminate synthase (EC 2.5.1.56, 4.1.3.19), encoded by metK. MetaNetX MNXR26433.
- UDP-N-acetyl-alpha-D-glucosamine(2-) <=> UDP-N-acetyl-D-galactosamine(2-) in the cytoplasm. UDP-N-Acetylglucosamine 4-Epimerase (EC 5.1.3.7), encoded by R0011_RS01975 or R0011_RS04345. MetaNetX MNXR55978.
- Phosphoenolpyruvate + UDP-N-acetyl-alpha-D-glucosamine(2-) <=> phosphate + UDP-N-acetyl-3-O-(1-carboxyvinyl)-D-glucosamine in the cytoplasm. UDP-N-acetylglucosamine 1-carboxyvinyltransferase (EC 2.5.1.7), encoded by R0011_RS08760 or WP_005710788.1. MetaNetX MNXR55980.
- N-acetyl-D-mannosamine 6-phosphate(2-) + H2O + Phosphoenolpyruvate => N-Acetylneuraminate 9-phosphate + phosphate in the cytoplasm. N-Acetylneuraminate 9-Phosphate Pyruvate-Lyase (Pyruvate-Phosphorylating) (EC 2.5.1.57), encoded by metK. MetaNetX MNXR95288.
- N-acetyl-D-glucosamine 6-phosphate(2-) + H2O => Acetate + D-Glucosamine 6-phosphate in the cytoplasm. N-Acetylglucosamine-6-Phosphate Deacetylase (EC 3.5.1.25), encoded by R0011_RS09060 or nagA or R0011_RS05635 or nagA. Rhea 22939; KEGG R02059; MetaNetX MNXR95528.
- D-Glucosamine 6-phosphate + H2O => D-Fructose 6-phosphate + Ammonium in the cytoplasm. Glucosamine-6-Phosphate Deaminase (EC 3.5.99.6), encoded by nagB or R0011_RS07200. Rhea 12175; KEGG R00765; MetaNetX MNXR99905.
- D-Fructose 6-phosphate + L-glutamine => D-Glucosamine 6-phosphate + L-glutamate in the cytoplasm. Glutamine-Fructose-6-Phosphate Transaminase (EC 2.6.1.16), encoded by 880592.5.147.peg. MetaNetX MNXR100107.
- UDP-glucosamine <=> UDP-galactosamine in the cytoplasm. UDPglucosamine 4-epimerase, encoded by R0011_RS04345 or R0011_RS01975.